Glycolysis / Gluconeogenesis in Limosilactobacillus reuteri
Subsystem of Lactobacillus reuteri strain KLR3003 (Tjmoutinho/Lactobacillus), a genome-scale metabolic model of Limosilactobacillus reuteri. It holds 19 reactions and 27 genes.
The model file names no subsystems; reactions are grouped by the subsystem or pathway that their identifiers have in BiGG, VMH, KEGG or MetaCyc, so a group may be only a fragment of its pathway.

reaction | equation | compartment | EC | gene rule | PMID
ITP:oxaloacetate carboxy-lyase (adding ITP; phosphoenolpyruvate-forming) | Oxaloacetate + ITP <-> CO2 + Phosphoenolpyruvate + IDP | cytosol | 4.1.1.32 | 1598_._300_._peg_._1942 | -
ATP:pyruvate 2-O-phosphotransferase | ATP + Pyruvate <-> ADP + Phosphoenolpyruvate + H+ | cytosol | 2.7.1.40 | 1598_._300_._peg_._174 | -
2-phospho-D-glycerate hydro-lyase (phosphoenolpyruvate-forming) | 2-Phospho-D-glycerate <-> H2O + Phosphoenolpyruvate | cytosol | 4.2.1.11 | 1598_._300_._peg_._237 | -
D-Glyceraldehyde-3-phosphate:NAD+ oxidoreductase(phosphorylating) | NAD + Phosphate + Glyceraldehyde3-phosphate <-> NADH + H+ + 1,3-Bisphospho-D-glycerate | cytosol | 1.2.1.12, 1.2.1.59 | 1598_._300_._peg_._125 | -
ATP:3-phospho-D-glycerate 1-phosphotransferase | ATP + 3-Phosphoglycerate <-> ADP + 1,3-Bisphospho-D-glycerate | cytosol | 2.7.2.3 | 1598_._300_._peg_._126 | -
3-phospho-D-glycerate 1,2-phosphomutase | H+ + 1,3-Bisphospho-D-glycerate <-> DPG | cytosol | 5.4.2.1, 5.4.2.4 | 1598_._300_._peg_._113 | -
GTP:oxaloacetate carboxy-lyase (adding GTP;phosphoenolpyruvate-forming) | Oxaloacetate + GTP -> CO2 + GDP + Phosphoenolpyruvate | cytosol | 4.1.1.32 | 1598_._300_._peg_._1942 | -
(S)-Lactate:NAD+ oxidoreductase | NAD + L-Lactate <-> NADH + Pyruvate + H+ | cytosol | 1.1.1.27 | (1598_._300_._peg_._1512 or 1598_._300_._peg_._1588 or 1598_._300_._peg_._571 or 1598_._300_._peg_._983) or (1598_._300_._peg_._1512 or 1598_._300_._peg_._1588 or 1598_._300_._peg_._571 or 1598_._300_._peg_._983) | -
pyruvate:thiamin diphosphate acetaldehydetransferase (decarboxylating) | Pyruvate + TPP + H+ -> CO2 + 2-Hydroxyethyl-ThPP | cytosol | 1.2.4.1, 2.2.1.6, 4.1.1.1 | 1598_._300_._peg_._821 or (1598_._300_._peg_._503 and 1598_._300_._peg_._504) | -
2-(alpha-Hydroxyethyl)thiamine diphosphate:lipoamide | Lipoamide + 2-Hydroxyethyl-ThPP <-> TPP + S-Acetyldihydrolipoamide | cytosol | 1.2.4.1 | 1598_._300_._peg_._503 and 1598_._300_._peg_._504 | -
acetyl-CoA:enzyme N6-(dihydrolipoyl)lysine S-acetyltransferase | Acetyl-CoA + Dihydrolipoamide <-> CoA + S-Acetyldihydrolipoamide | cytosol | 2.3.1.12 | 1598_._300_._peg_._505 | -
D-glyceraldehyde-3-phosphate aldose-ketose-isomerase | Glyceraldehyde3-phosphate <-> Glycerone-phosphate | cytosol | 5.3.1.1 | 1598_._300_._peg_._1556 or 1598_._300_._peg_._1842 or 1598_._300_._peg_._236 | -
2-Phospho-D-glycerate 2,3-phosphomutase | 2-Phospho-D-glycerate <-> 3-Phosphoglycerate | cytosol | 5.4.2.1, 5.4.2.11, 5.4.2.12 | 1598_._300_._peg_._41 or 1598_._300_._peg_._807 | -
Ethanol:NAD+ oxidoreductase | NAD + Ethanol <-> NADH + H+ + Acetaldehyde | cytosol | 1.1.1.1, 1.1.1.71 | (1598_._300_._peg_._1202 or 1598_._300_._peg_._1719 or 1598_._300_._peg_._1997 or 1598_._300_._peg_._361) or (1598_._300_._peg_._1202 or 1598_._300_._peg_._1719 or 1598_._300_._peg_._1997 or 1598_._300_._peg_._361) | -
alpha-D-Glucose 1-phosphate 1,6-phosphomutase | Glucose-1-phosphate <-> D-glucose-6-phosphate | cytosol | 5.4.2.2, 5.4.2.5 | 1598_._300_._peg_._195 | -
alpha-D-Glucose 6-phosphate ketol-isomerase | D-glucose-6-phosphate <-> beta-D-Glucose 6-phosphate | cytosol | 5.1.3.15, 5.3.1.9 | 1598_._300_._peg_._268 | -
beta-D-Glucose 6-phosphate ketol-isomerase | beta-D-Glucose 6-phosphate <-> D-fructose-6-phosphate | cytosol | 5.3.1.9 | 1598_._300_._peg_._268 | -
ATP:beta-D-glucose 6-phosphotransferase | ATP + beta-D-Glucose <-> ADP + H+ + beta-D-Glucose 6-phosphate | cytosol | 2.7.1.1, 2.7.1.2 | 1598_._300_._peg_._1213 | -
D-glucose 1-epimerase | D-Glucose <-> beta-D-Glucose | cytosol | 5.1.3.3 | 1598_._300_._peg_._1992 | -

Genes: 1598_._300_._peg_._503, 1598_._300_._peg_._504, 1598_._300_._peg_._1942, 1598_._300_._peg_._174, 1598_._300_._peg_._125, 1598_._300_._peg_._268, 1598_._300_._peg_._1512, 1598_._300_._peg_._1588, 1598_._300_._peg_._571, 1598_._300_._peg_._983, 1598_._300_._peg_._1556, 1598_._300_._peg_._1842, 1598_._300_._peg_._236, 1598_._300_._peg_._505, 1598_._300_._peg_._1213, 1598_._300_._peg_._126, 1598_._300_._peg_._41, 1598_._300_._peg_._807, 1598_._300_._peg_._1202, 1598_._300_._peg_._1719, 1598_._300_._peg_._1997, 1598_._300_._peg_._361, 1598_._300_._peg_._821, 1598_._300_._peg_._237, 1598_._300_._peg_._113, 1598_._300_._peg_._195, 1598_._300_._peg_._1992